Organism: Homo sapiens
Category: Metabolic

## Reactions and transport
1. NADH + Dihydroxyacetone phosphate + Hydrogen Ion => NAD + Glycerol 3-phosphate; enzyme: Glycerol-3-phosphate dehydrogenase [NAD(+)], cytoplasmic (GPD1)
2. Anteisopentacosanoyl-CoA + Glycerol 3-phosphate => Coenzyme A + LPA(a-25:0/0:0); enzyme: Glycerol-3-phosphate acyltransferase 1, mitochondrial (GPAM)
3. LPA(a-25:0/0:0) + Anteisopentacosanoyl-CoA => Coenzyme A + PA(a-25:0/a-25:0); enzyme: 1-acyl-sn-glycerol-3-phosphate acyltransferase alpha (AGPAT1)
4. Water + PA(a-25:0/a-25:0) => DG(a-25:0/a-25:0/0:0) + Phosphate; enzyme: Phosphatidate phosphatase LPIN1 (LPIN1)
5. DG(a-25:0/a-25:0/0:0) + Isododecanoyl-CoA => TG(a-25:0/a-25:0/i-12:0) + Coenzyme A; enzyme: Diacylglycerol O-acyltransferase 1 (DGAT1)

## Linked pathways
Glycolysis via Dihydroxyacetone phosphate

## Proteins
Glycerol-3-phosphate acyltransferase 1, mitochondrial (GPAM, Q9HCL2); Glycerol-3-phosphate dehydrogenase [NAD(+)], cytoplasmic (GPD1, P21695); 1-acyl-sn-glycerol-3-phosphate acyltransferase alpha (AGPAT1, Q99943); Diacylglycerol O-acyltransferase 1 (DGAT1, O75907); Phosphatidate phosphatase LPIN1 (LPIN1, Q14693)

## Metabolites
Anteisopentacosanoyl-CoA; Coenzyme A; DG(a-25:0/a-25:0/0:0); Dihydroxyacetone phosphate; Glycerol 3-phosphate; Hydrogen Ion; Isododecanoyl-CoA; LPA(a-25:0/0:0); NAD; NADH; PA(a-25:0/a-25:0); Phosphate; TG(a-25:0/a-25:0/i-12:0); Water

## Description
A triglyceride (TG, triacylglycerol, TAG, or triacylglyceride) is an ester derived from glycerol and three fatty acids. Triglycerides are the main constituents of body fat in humans and other animals, as well as vegetable fat. They are also present in the blood to enable the bidirectional transference of adipose fat and blood glucose from the liver, and are a major component of human skin oils. (Wikipedia) De novo biosynthesis of triglycerides is also known as the phosphatidic acid pathway, and it is mainly associated with the liver and adipose tissue. All membrane-localized enzymes are coloured dark green in the image. First, dihydroxyacetone phosphate (or glycerone phosphate) from glycolysis is used by the cytosolic enzyme glycerol-3-phosphate dehydrogenase [NAD(+)] to synthesize sn-glycerol 3-phosphate. Second, the mitochondrial outer membrane enzyme glycerol-3-phosphate acyltransferase esterifies an acyl-group to the sn-1 position of sn-glycerol 3-phosphate to form 1-acyl-sn-glycerol 3-phosphate (lysophosphatidic acid or LPA). The next three steps are localized to the endoplasmic reticulum membrane. The enzyme 1-acyl-sn-glycerol-3-phosphate acyltransferase converts LPA into phosphatidic acid (1,2-diacyl-sn-glycerol 3-phosphate) by esterifying an acyl-group to the sn-2 position of the glycerol backbone. Next, magnesium-dependent phosphatidate phosphatase catalyzes the conversion of phosphatidic acid into diacylglycerol. Last, the enzyme diacylglycerol O-acyltransferase synthesizes triacylglycerol from diacylglycerol and a fatty acyl-CoA.

## References
PMID 18238778, PMID 21873652, PMID 16214399, PMID 8944226, PMID 24549054, PMID 7772607, PMID 14702039, PMID 17974005

Pathway: De Novo Triacylglycerol Biosynthesis TG(a-25:0/a-25:0/i-12:0) (SMP0039246, PW040150)